Terpenoid backbone biosynthesis in Clostridium cellulolyticum (strain ATCC 35319 / DSM 5812 / JCM 6584 / H10)
Subsystem of Path2Models BMID000000140414, a genome-scale metabolic model of Clostridium cellulolyticum (strain ATCC 35319 / DSM 5812 / JCM 6584 / H10). It holds 16 reactions and 22 genes.
The model assigns no subsystems; reactions are grouped by the KEGG pathway of their KEGG reaction, so a group may be only a fragment of its pathway. Arrows are two-way because the pipeline did not curate directions.

reaction | equation | compartment | EC | gene rule | PMID
MNXR1819_i: 1-Deoxy-D-xylulose-5-phosphate pyruvate-lyase (carboxylating) | H(+) + pyruvate + D-glyceraldehyde 3-phosphate <=> CO(2) + 1-deoxy-D-xylulose 5-phosphate(2-) | intracellular | 2.2.1.7 | Ccel_1900 or MetaCyc_GJET_1945_MONOMER | -
MNXR1818_i: 1-Deoxy-D-xylulose-5-phosphate isomeroreductase | H(+) + NADPH + 1-deoxy-D-xylulose 5-phosphate(2-) <=> 2-C-methyl-D-erythritol 4-phosphate(2-) + NADP(+) | intracellular | 1.1.1.267 | Ccel_0449 or MetaCyc_GJET_458_MONOMER | -
MNXR3483_i: CTP: 2-C-Methyl-D-erythritol 4-phosphate cytidylyltransferase | H(+) + diphosphate(3-) + 4-CDP-2-C-methyl-D-erythritol(2-) <=> H(+) + 2-C-methyl-D-erythritol 4-phosphate(2-) + CTP(3-) | intracellular | 2.7.7.60 | Ccel_0342 or MetaCyc_GJET_348_MONOMER | -
MNXR57608_i: dimethyallyl diphosphate:NADP+ oxidoreductase | Dimethylallyl diphosphate + H2O + NADP(+) <=> H(+) + NADPH + 1-hydroxy-2-methyl-2-(E)-butenyl 4-diphosphate | intracellular | 1.17.1.2 | Ccel_1728 or MetaCyc_GJET_1766_MONOMER | -
MNXR57061_i: (E)-4-hydroxy-3-methylbut-2-en-1-yl-diphosphate:oxidized ferredoxin oxidoreductase (hydrating) | H(+) + 2-C-methyl-D-erythritol 2,4-cyclic diphosphate(2-) + 2 reduced ferredoxin <=> 2 oxidized ferredoxin + H2O + 1-hydroxy-2-methyl-2-(E)-butenyl 4-diphosphate | intracellular | 1.17.7.1 | Ccel_0451 or MetaCyc_GJET_460_MONOMER | -
MNXR55241_i: R08210 | Dimethylallyl diphosphate + H2O + NAD(+) <=> H(+) + NADH(2-) + 1-hydroxy-2-methyl-2-(E)-butenyl 4-diphosphate | intracellular | 1.17.1.2 | Ccel_1728 | -
MNXR57060_i: isopentenyl-diphosphate:NAD(P)+ oxidoreductase | H2O + NADP(+) + Isopentenyl diphosphate <=> H(+) + NADPH + 1-hydroxy-2-methyl-2-(E)-butenyl 4-diphosphate | intracellular | 1.17.1.2 | Ccel_1728 or MetaCyc_GJET_1766_MONOMER | -
MNXR55660_i: isopentenyl-diphosphate:NAD+ oxidoreductase | H2O + NAD(+) + Isopentenyl diphosphate <=> H(+) + NADH(2-) + 1-hydroxy-2-methyl-2-(E)-butenyl 4-diphosphate | intracellular | 1.17.1.2 | Ccel_1728 | -
MNXR1102_i: ATP:4-(Cytidine 5'-diphospho)-2-C-methyl-D-erythritol 2-phosphotransferase | H(+) + 4-CDP-2-C-methyl-D-erythritol 2-phosphate + ADP <=> 4-CDP-2-C-methyl-D-erythritol(2-) + ATP | intracellular | 2.7.1.148 | Ccel_0022 or MetaCyc_GJET_24_MONOMER | -
MNXR3474_i: 2-Phospho-4-(cytidine 5'-diphospho)-2-C-methyl-D-erythritol CMP-lyase (cyclizing) | 4-CDP-2-C-methyl-D-erythritol 2-phosphate <=> 2-C-methyl-D-erythritol 2,4-cyclic diphosphate(2-) + CMP | intracellular | 4.6.1.12 | Ccel_0344 or MetaCyc_GJET_350_MONOMER | -
MNXR55657_i: Isopentenyl-diphosphate delta3-delta2-isomerase | Dimethylallyl diphosphate <=> Isopentenyl diphosphate | intracellular | 5.3.3.2 | - | -
MNXR55238_i: GPPSYN-RXN | Dimethylallyl diphosphate + Isopentenyl diphosphate <=> Geranyl diphosphate + diphosphate(3-) | intracellular | 2.5.1.1, 2.5.1.10, 2.5.1.29 | Ccel_1902 | -
MNXR55607_i: Geranyl-diphosphate:isopentenyl-diphosphate geranyltrans-transferase | Geranyl diphosphate + Isopentenyl diphosphate <=> diphosphate(3-) + Farnesyl diphosphate | intracellular | 2.5.1.1, 2.5.1.10, 2.5.1.29 | Ccel_1902 | -
MNXR55990_i: (2E,6E)-farnesyl-diphosphate:isopentenyl-diphosphate cistransferase (adding 8 isopentenyl units) | Farnesyl diphosphate + 8 Isopentenyl diphosphate <=> 8 diphosphate(3-) + Undecaprenyl diphosphate | intracellular | 2.5.1.31 | Ccel_0447 or MetaCyc_GJET_456_MONOMER | -
MNXR55435_i: trans,trans-Farnesyl-diphosphate:isopentenyl-diphosphate farnesyltranstransferase | Farnesyl diphosphate + Isopentenyl diphosphate <=> diphosphate(3-) + Geranylgeranyl diphosphate | intracellular | 2.5.1.29 | Ccel_1902 | -
MNXR57009_i: (2E,6E)-farnesyl-diphosphate:isopentenyl-diphosphate farnesyltranstransferase (adding 4 isopentenyl units) | Farnesyl diphosphate + 4 Isopentenyl diphosphate <=> 4 diphosphate(3-) + all-trans-Heptaprenyl diphosphate | intracellular | 2.5.1.30 | Ccel_1115 or Ccel_1525 or Ccel_1526 or MetaCyc_GJET_1140_MONOMER or MetaCyc_GJET_1561_MONOMER | -